Cardiolipin Biosynthesis CL(22:5(7Z,10Z,13Z,16Z,19Z)/22:6(4Z,7Z,10Z,13Z,16Z,19Z)/22:6(4Z,7Z,10Z,13Z,16Z,19Z)/22:6(4Z,7Z,10Z,13Z,16Z,19Z)) (SMP0072574, PW073590)

Organism: Mus musculus
Category: Metabolic

Description
Cardiolipin (CL) is an important component of the inner mitochondrial membrane where it constitutes about 20% of the total lipid composition. It is essential for the optimal function of numerous enzymes that are involved in mitochondrial energy metabolism (Wikipedia). Cardiolipin biosynthesis occurs mainly in the mitochondria, but there also exists an alternative synthesis route for CDP-diacylglycerol that takes place in the endoplasmic reticulum. This second route may supplement this pathway. All membrane-localized enzymes are coloured dark green in the image. First, dihydroxyacetone phosphate (or glycerone phosphate) from glycolysis is used by the cytosolic enzyme glycerol-3-phosphate dehydrogenase [NAD(+)] to synthesize sn-glycerol 3-phosphate. Second, the mitochondrial outer membrane enzyme glycerol-3-phosphate acyltransferase esterifies an acyl-group to the sn-1 position of sn-glycerol 3-phosphate to form 1-acyl-sn-glycerol 3-phosphate (lysophosphatidic acid or LPA). Third, the enzyme 1-acyl-sn-glycerol-3-phosphate acyltransferase converts LPA into phosphatidic acid (PA or 1,2-diacyl-sn-glycerol 3-phosphate) by esterifying an acyl-group to the sn-2 position of the glycerol backbone. PA is then transferred to the inner mitochondrial membrane to continue cardiolipin synthesis. Fourth, magnesium-dependent phosphatidate cytidylyltransferase catalyzes the conversion of PA into CDP-diacylglycerol. Fifth, CDP-diacylglycerol--glycerol-3-phosphate 3-phosphatidyltransferase synthesizes phosphatidylglycerophosphate (PGP). Sixth, phosphatidylglycerophosphatase and protein-tyrosine phosphatase dephosphorylates PGP to form phosphatidylglycerol (PG). Last, cardiolipin synthase catalyzes the synthesis of cardiolipin by transferring a phosphatidyl group from a second CDP-diacylglycerol to PG. It requires a divalent metal cation cofactor.

Proteins
Glycerol-3-phosphate acyltransferase 1, mitochondrial (Gpam, Q61586); Phosphatidylglycerophosphatase and protein-tyrosine phosphatase 1 (Ptpmt1, Q66GT5); CDP-diacylglycerol--glycerol-3-phosphate 3-phosphatidyltransferase, mitochondrial (Pgs1, Q8BHF7); Phosphatidate cytidylyltransferase 2 (Cds2, Q99L43); 1-acyl-sn-glycerol-3-phosphate acyltransferase epsilon (Agpat5, Q9D1E8); Cardiolipin synthase (CMP-forming) (Crls1, Q80ZM8); Glycerol-3-phosphate dehydrogenase [NAD(+)], cytoplasmic (Gpd1, P13707)

Metabolites
CDP-DG(22:5(7Z,10Z,13Z,16Z,19Z)/22:6(4Z,7Z,10Z,13Z,16Z,19Z)); CDP-DG(22:6(4Z,7Z,10Z,13Z,16Z,19Z)/22:6(4Z,7Z,10Z,13Z,16Z,19Z)); CL(22:5(7Z,10Z,13Z,16Z,19Z)/22:6(4Z,7Z,10Z,13Z,16Z,19Z)/22:6(4Z,7Z,10Z,13Z,16Z,19Z)/22:6(4Z,7Z,10Z,13Z,16Z,19Z)); Clupanodonoyl-CoA; Coenzyme A; Cytidine monophosphate; Cytidine triphosphate; Dihydroxyacetone phosphate; Docosahexaenoyl-CoA; Glycerol 3-phosphate; Hydrogen Ion; LPA(22:5(7Z,10Z,13Z,16Z,19Z)/0:0); NAD; NADH; PA(22:5(7Z,10Z,13Z,16Z,19Z)/22:6(4Z,7Z,10Z,13Z,16Z,19Z)); PG(22:5(7Z,10Z,13Z,16Z,19Z)/22:6(4Z,7Z,10Z,13Z,16Z,19Z)); PGP(22:5(7Z,10Z,13Z,16Z,19Z)/22:6(4Z,7Z,10Z,13Z,16Z,19Z)); Phosphate; Pyrophosphate; Water

Reactions
1. NADH + Dihydroxyacetone phosphate + Hydrogen Ion => NAD + Glycerol 3-phosphate; catalyst: Glycerol-3-phosphate dehydrogenase [NAD(+)], cytoplasmic (Gpd1)
2. Clupanodonoyl-CoA + Glycerol 3-phosphate => Coenzyme A + LPA(22:5(7Z,10Z,13Z,16Z,19Z)/0:0); catalyst: Glycerol-3-phosphate acyltransferase 1, mitochondrial (Gpam)
3. Docosahexaenoyl-CoA + LPA(22:5(7Z,10Z,13Z,16Z,19Z)/0:0) => Coenzyme A + PA(22:5(7Z,10Z,13Z,16Z,19Z)/22:6(4Z,7Z,10Z,13Z,16Z,19Z)); catalyst: 1-acyl-sn-glycerol-3-phosphate acyltransferase epsilon (Agpat5)
4. Transport: PA(22:5(7Z,10Z,13Z,16Z,19Z)/22:6(4Z,7Z,10Z,13Z,16Z,19Z)) [Mitochondrial Outer Membrane] => PA(22:5(7Z,10Z,13Z,16Z,19Z)/22:6(4Z,7Z,10Z,13Z,16Z,19Z)) [Mitochondrial Inner Membrane]
5. Cytidine triphosphate + PA(22:5(7Z,10Z,13Z,16Z,19Z)/22:6(4Z,7Z,10Z,13Z,16Z,19Z)) => Pyrophosphate + CDP-DG(22:5(7Z,10Z,13Z,16Z,19Z)/22:6(4Z,7Z,10Z,13Z,16Z,19Z)); catalyst: Phosphatidate cytidylyltransferase 2 (Cds2); EC 2.7.7.41
6. CDP-DG(22:5(7Z,10Z,13Z,16Z,19Z)/22:6(4Z,7Z,10Z,13Z,16Z,19Z)) + Glycerol 3-phosphate => Cytidine monophosphate + PGP(22:5(7Z,10Z,13Z,16Z,19Z)/22:6(4Z,7Z,10Z,13Z,16Z,19Z)); catalyst: CDP-diacylglycerol--glycerol-3-phosphate 3-phosphatidyltransferase, mitochondrial (Pgs1); EC 2.7.8.5
7. Water + PGP(22:5(7Z,10Z,13Z,16Z,19Z)/22:6(4Z,7Z,10Z,13Z,16Z,19Z)) => Phosphate + PG(22:5(7Z,10Z,13Z,16Z,19Z)/22:6(4Z,7Z,10Z,13Z,16Z,19Z)); catalyst: Phosphatidylglycerophosphatase and protein-tyrosine phosphatase 1 (Ptpmt1)
8. CDP-DG(22:6(4Z,7Z,10Z,13Z,16Z,19Z)/22:6(4Z,7Z,10Z,13Z,16Z,19Z)) + PG(22:5(7Z,10Z,13Z,16Z,19Z)/22:6(4Z,7Z,10Z,13Z,16Z,19Z)) => Cytidine monophosphate + CL(22:5(7Z,10Z,13Z,16Z,19Z)/22:6(4Z,7Z,10Z,13Z,16Z,19Z)/22:6(4Z,7Z,10Z,13Z,16Z,19Z)/22:6(4Z,7Z,10Z,13Z,16Z,19Z)); catalyst: Cardiolipin synthase (CMP-forming) (Crls1)

Linked pathways
Glycolysis via Dihydroxyacetone phosphate